Pathway: Polyketide sugar unit biosynthesis - Limosilactobacillus reuteri subsp. reuteri JCM 1112
KEGG pathway lrf00523
Organism: Limosilactobacillus reuteri subsp. reuteri JCM 1112 (Prokaryotes > Bacteria > Bacilli > Limosilactobacillus)
Projected from a reference pathway through KEGG orthologs, so not all of it need apply to this organism.
Class: Metabolism > Metabolism of terpenoids and polyketides

Reactions
  dTDP-glucose => dTDP-4-oxo-6-deoxy-D-glucose. dTDP-glucose <=> dTDP-4-oxo-6-deoxy-D-glucose + H2O (R06513, EC 4.2.1.46). Catalysed by dTDP-glucose 4,6-dehydratase: LAR_1003.
  dTDP-4-dehydro-beta-L-rhamnose => dTDP-L-rhamnose. dTDP-L-rhamnose + NADP+ <=> dTDP-4-dehydro-beta-L-rhamnose + NADPH + H+ (R02777, EC 1.1.1.133). Catalysed by dTDP-4-dehydrorhamnose reductase: LAR_1002.
